Flavonoid, isoflavonoid, and polyphenol metabolism in Campylobacter coli 1961
Subsystem of AGORA2 Campylobacter coli 1961, a genome-scale metabolic model of Campylobacter coli 1961, version 2.01. It holds 15 reactions and 9 genes.

1. Gamma-Coniceine reductase (GCNCNR)
   gamma-Coniceine + NADPH <=> Coniine + NADP+  (cytosol)
   Genes: WP_002784080.1

2. hydroxycinnamoyl-CoA:anthocyanidin 3,5-diglucoside 5-O-glucoside-6-O-hydroxycinnamoyltransferase (HCCOAHCLT)
   Caffeoyl-CoA + Pelargonidin 3,5-di-beta-D-glucoside <=> CoA + H+ + Pelargonidin 3-glucoside 5-caffeoylglucoside  (cytosol)
   Genes: CCO67_RS01025

3. hydroxycinnamoyl-CoA:anthocyanidin 3,5-diglucoside 5-O-glucoside-6-O-hydroxycinnamoyltransferase (HCCOAHCMLT)
   Caffeoyl-CoA + Delphinidin 3,5-diglucoside <=> CoA + Delphinidin 3-glucoside 5-caffoyl-glucoside + H+  (cytosol)
   Genes: CCO67_RS01025

4. hydroxycinnamoyl-CoA:anthocyanidin 3,5-diglucoside 5-O-glucoside-6-O-hydroxycinnamoyltransferase (HCCOAHCT)
   4-coumaroyl-CoA(4-) + Pelargonidin 3,5-di-beta-D-glucoside <=> Pelargonidin 3-O-beta-D-glucoside 5-O-(6-coumaroyl-beta-D-glucoside) + CoA  (cytosol)
   Genes: CCO67_RS01025

5. hydroxycinnamoyl-CoA:anthocyanidin 3,5-diglucoside 5-O-glucoside-6-O-hydroxycinnamoyltransferase (HCLCOAHCT)
   4-coumaroyl-CoA(4-) + Delphinidin 3,5-diglucoside <=> Delphinidin 3-O-beta-D-glucoside 5-O-(6-coumaroyl-beta-D-glucoside) + CoA  (cytosol)
   Genes: CCO67_RS01025

6. hydroxycinnamoyl-CoA:anthocyanidin 3,5-diglucoside 5-O-glucoside-6-O-hydroxycinnamoyltransferase (HCMLCOAHCLT)
   Caffeoyl-CoA + Cyanin <=> Cyanidin 3-glucoside 5-caffeoylglucoside + CoA + H+  (cytosol)
   Genes: CCO67_RS01025

7. hydroxycinnamoyl-CoA:anthocyanidin 3,5-diglucoside 5-O-glucoside-6-O-hydroxycinnamoyltransferase (HCMLCOAHCT)
   4-coumaroyl-CoA(4-) + Cyanin <=> Cyanidin 3-O-beta-D-glucoside 5-O-(6-coumaroyl-beta-D-glucoside) + CoA  (cytosol)
   Genes: CCO67_RS01025

8. Malonyl-CoA:anthranilate N-malonyltransferase (MCOAMT)
   anthranilate + Malonyl-CoA <=> CoA + N-Malonylanthranilate  (cytosol)
   Genes: CCO67_RS04455

9. S-adenosyl-L-methionine:16-methoxy-2,3-dihydro-3-hydroxytabersonine N-methyltransferase (MDHHTMT)
   16-Methoxy-2,3-dihydro-3-hydroxytabersonine + S-Adenosyl-L-methionine <=> S-Adenosyl-L-homocysteine + Deacetoxyvindoline + H+  (cytosol)
   Genes: WP_002810720.1 or CCO67_RS05945

10. S-Adenosyl-L-methionine:5,7,4-trihydroxyflavone 4-O-methyltransferase (SMTHFMT)
   S-Adenosyl-L-methionine + Apigenin <=> Acacetin + S-Adenosyl-L-homocysteine + H+  (cytosol)
   Genes: CCO67_RS07450

11. (R)-mandelate:NAD+ 2-oxidoreductase (MNDLTOR)
   NAD+ + (R)-Mandelate <=> Benzoylformate + H+ + NADH  (cytosol)
   Genes: FOC43_RS02545 [WP_002779054.1] or CCO67_RS05030

12. (R)-(+)-Citronellal:NAD+ Oxidoreductase (RCTRNLOR)
   H2O + NAD+ + (R)-(+)-Citronellal <=> Citronellate + 2 H+ + NADH  (cytosol)
   Genes: FOC43_RS02545 [WP_002779054.1] or CCO67_RS05030

13. (S)-(-)-Citronellal:NAD+ Oxidoreductase (SCTRNLOR)
   H2O + NAD+ + (S)-3,7-Dimethyloct-6-enal <=> Citronellate + 2 H+ + NADH  (cytosol)
   Genes: CCO67_RS05030 or FOC43_RS02545 [WP_002779054.1]

14. violaxanthin-neoxanthin isomerase (epoxide-opening) (VXNTHNNI)
   Violaxanthin <=> Neoxanthin  (cytosol)
   Genes: FOC43_RS02670 [WP_002790467.1]

15. violaxanthin-neoxanthin isomerase (epoxide-opening) (VXTHNNXI)
   9-cis-Neoxanthin <=> 9-cis-Violaxanthin  (cytosol)
   Genes: FOC43_RS02670 [WP_002790467.1]